# Triacylglycerol Degradation TG(18:1(9Z)/22:0/22:0) (SMP0012886, PW013749)

Organism: Arabidopsis thaliana
Category: Metabolite Pathway / Metabolic

## Summary
In higher plants, the primary seed storage reserve is triacylglycerol rather than carbohydrates. Thus, triacylglycerol degradation is an important pathway from which plants obtain energy for growth. First, triacylglycerol lipase, an enzyme localized to the oil body (storage vacuole) membrane, catalyzes the conversion of a triglyceride into a 1,2-diglyceride. Second, the predicted enzyme diglyceride lipase (coloured orange in the image) is theorized to catalyze the conversion of a 1,2-diglyceride iinto a 2-acylglycerol. Third, a 2-acylglycerol is spontaneously converted into a 1-monoglyceride. Fourth, acylhydrolase catalyzes the conversion of a 1-monoglyceride into glycerol. Fifth, glycerol kinase catalyzes the conversion of glycerol into glycerol 3-phosphate. Sixth, glycerol-3-phosphate dehydrogenase (coloured dark green in the image), localized to the mitochondrial inner membrane, catalyzes the conversion of glycerol 3-phosphate into glycerone phosphate.

## Reactions and transport
1. Water + TG(18:1(9Z)/22:0/22:0) => Hydrogen Ion + Behenic acid + DG(18:1(9Z)/22:0/0:0); catalyst: triacylglycerol lipase (SDP1); EC 3.1.1.3
2. Water + DG(18:1(9Z)/22:0/0:0) => MG(0:0/22:0/0:0) + Oleic acid + Hydrogen Ion; catalyst: diglyceride lipase (?); EC 3.1.1.34/3.1.1.79
3. MG(0:0/22:0/0:0) => MG(22:0/0:0/0:0); spontaneous
4. Water + MG(22:0/0:0/0:0) => Glycerol + Hydrogen Ion + Behenic acid; catalyst: acylhydrolase (DSEL); EC 3.1.1.23
5. Glycerol + Adenosine triphosphate <=> Adenosine diphosphate + Hydrogen Ion + Glycerol 3-phosphate; catalyst: glycerol kinase (NHO1); EC 2.7.1.30
6. Transport: Glycerol 3-phosphate [Cytosol] => Glycerol 3-phosphate [Mitochondrial Inner Membrane]; transporter: glycerol 3-phosphate transporter (?)
7. Glycerol 3-phosphate + an electron-transfer quinone => Glycerone phosphate + electron-transfer quinol; catalyst: glycerol-3-phosphate dehydrogenase (SDP6); EC 1.1.5.3

## Linked pathways
diacylglycerol and triacylglycerol biosynthesis via TG(18:1(9Z)/22:0/22:0)

## Proteins
glycerol kinase (NHO1, Q9M8L4); acylhydrolase (DSEL, O49523); glycerol 3-phosphate transporter (?, Z0Z000); glycerol-3-phosphate dehydrogenase (SDP6, Q9SS48); diglyceride lipase (?, Z0Z000); triacylglycerol lipase (SDP1, Q9LZA6)

## Metabolites
Adenosine diphosphate; Adenosine triphosphate; Behenic acid; DG(18:1(9Z)/22:0/0:0); Glycerol; Glycerol 3-phosphate; Glycerone phosphate; Hydrogen Ion; MG(0:0/22:0/0:0); MG(22:0/0:0/0:0); Oleic acid; TG(18:1(9Z)/22:0/22:0); Water; an electron-transfer quinone; electron-transfer quinol

## References
PMID 22303259, PMID 21477884, PMID 14756771, PMID 12586344, PMID 11130712, PMID 27862469, PMID 11130713